One subsystem of SRR9219842.asm1 (Gibbons-Lab/2021_microbiome_course_data), a genome-scale metabolic model of an organism or community that the file does not name: 6 reactions and 7 genes.
The model file names no subsystems; reactions are grouped by the subsystem or pathway that their identifiers have in BiGG, VMH, KEGG or MetaCyc, so a group may be only a fragment of its pathway.

1. Acetyl-CoA synthase (propionate), EC 6.2.1.17
   ATP + Coenzyme A + Propionate (n-C3:0) -> AMP + Propanoyl-CoA + Diphosphate  (cytosol)
   Genes: k141_1299_5 or k141_363_88 or k141_819_69
   MetaNetX MNXR95222

2. PACPT_1
   Coenzyme A + Propionyladenylate <-> AMP + Propanoyl-CoA  (cytosol)
   Genes: k141_1299_5 or k141_819_69

3. Propionyl-CoA carboxylase, EC 6.4.1.3
   ATP + Bicarbonate + Propanoyl-CoA -> ADP + H+ + (S)-Methylmalonyl-CoA + Phosphate  (cytosol)
   Genes: k141_1263_5 or k141_914_4 or (k141_1263_4 and k141_1263_5)
   Rhea 23720, 23721; KEGG R01859; MetaNetX MNXR103100

4. PPNDH2
   Flavin adenine dinucleotide oxidized + Propanoyl-CoA <-> Flavin adenine dinucleotide reduced + Propenoyl-CoA  (cytosol)
   Genes: k141_920_6

5. APAT_1
   ATP + Propionate (n-C3:0) <-> Propionyladenylate + Diphosphate  (cytosol)
   Genes: k141_1299_5 or k141_819_69

6. (S)-Methylmalonate semialdehyde:NAD+ oxidoreductase (CoA-propanoylating), EC 1.2.1.27
   Coenzyme A + (S)-Methylmalonate semialdehyde + Nicotinamide adenine dinucleotide -> CO2 + Nicotinamide adenine dinucleotide - reduced + Propanoyl-CoA  (cytosol)
   Genes: k141_920_6
   Rhea 31047, 31048; KEGG R00935; MetaNetX MNXR101666

Genes: k141_1299_5, k141_363_88, k141_819_69, k141_920_6, k141_1263_5, k141_914_4, k141_1263_4

Subsystem: Propanoate metabolism